AGORA2 Streptococcus mutans TCI 51: Thiamine metabolism
Organism: Streptococcus mutans TCI 51
5 reactions and 8 genes.

1. Thiamine-Triphosphatase, EC 3.6.1.28
   H2O + thiamine(1+) triphosphate(4-) => H+ + phosphate + Thiamine diphosphate  (cytosol)
   Genes: WP_002265591.1

2. thiazole phosphate synthesis
   ATP + L-cysteine + 1-deoxy-D-xylulose 5-phosphate + L-tyrosine => 4-Hydroxy-benzyl alcohol + 4-Methyl-5-(2-phosphoethyl)-thiazole + L-alanine + AMP + CO2 + H2O + H+ + Diphosphate  (cytosol)
   Genes: unknown genes and (K55_RS0104735 or WP_002262745.1) and unknown genes

3. Thiamin Pyrophosphokinase (Ec 2.7.6.2)
   ATP + Thiamin => AMP + H+ + Thiamine diphosphate  (cytosol)
   Genes: K55_RS0101545

4. thiaminase, EC 3.5.99.2
   H2O + Thiamin => 4-Amino-5-hydroxymethyl-2-methylpyrimidine + 4-Methyl-5-(2-hydroxyethyl)-thiazole + H+  (cytosol)
   Genes: nagB [WP_002261905.1] or K55_RS0102845

5. thiamine-phosphate kinase, EC 2.7.4.16
   ATP + Thiamin monophosphate => ADP + Thiamine diphosphate  (cytosol)
   Genes: K55_RS0104185 or WP_002263657.1